Arginine and proline metabolism - Candidatus Carsonella ruddii PC
KEGG pathway crv00330
Organism: Candidatus Carsonella ruddii PC (Prokaryotes > Bacteria > other Gammaproteobacteria > Carsonella)
Derived from the reference map by orthology, which does not show that the pathway is active here.
Class: Metabolism > Amino acid metabolism

Proline degradation, proline => glutamate (module M00970, complete in this genome)
(1) L-Proline => (S)-1-Pyrroline-5-carboxylate. L-Proline + Quinone <=> (S)-1-Pyrroline-5-carboxylate + Hydroquinone (R01253, EC 1.5.5.2). Catalysed by RHH-type transcriptional regulator, proline utilization regulon repressor / proline dehydrogenase / delta 1-pyrroline-5-carboxylate dehydrogenase: putA (A357_094).
(2) (S)-1-Pyrroline-5-carboxylate <=> L-Glutamate 5-semialdehyde. L-Glutamate 5-semialdehyde <=> (S)-1-Pyrroline-5-carboxylate + H2O (R03314). Non-enzymatic.
(3) L-Glutamate 5-semialdehyde => L-Glutamate. L-Glutamate 5-semialdehyde + NADP+ + H2O <=> L-Glutamate + NADPH + H+ (R13148, EC 1.2.1.88). Catalysed by RHH-type transcriptional regulator, proline utilization regulon repressor / proline dehydrogenase / delta 1-pyrroline-5-carboxylate dehydrogenase: putA.

Further reactions
- L-Glutamate 5-semialdehyde => L-Glutamate. L-Glutamate 5-semialdehyde + NAD+ + H2O <=> L-Glutamate + NADH + H+ (R00245, EC 1.2.1.88). Catalysed by RHH-type transcriptional regulator, proline utilization regulon repressor / proline dehydrogenase / delta 1-pyrroline-5-carboxylate dehydrogenase: putA.
- (S)-1-Pyrroline-5-carboxylate => L-Glutamate. (S)-1-Pyrroline-5-carboxylate + NAD+ + 2 H2O <=> L-Glutamate + NADH + H+ (R00707, EC 1.2.1.88). Catalysed by RHH-type transcriptional regulator, proline utilization regulon repressor / proline dehydrogenase / delta 1-pyrroline-5-carboxylate dehydrogenase: putA.
- L-4-Hydroxyglutamate semialdehyde => L-erythro-4-Hydroxyglutamate. L-erythro-4-Hydroxyglutamate + NADH + H+ <=> L-4-Hydroxyglutamate semialdehyde + NAD+ + H2O (R05051, EC 1.2.1.88). Catalysed by RHH-type transcriptional regulator, proline utilization regulon repressor / proline dehydrogenase / delta 1-pyrroline-5-carboxylate dehydrogenase: putA.
- L-1-Pyrroline-3-hydroxy-5-carboxylate => L-erythro-4-Hydroxyglutamate. L-1-Pyrroline-3-hydroxy-5-carboxylate + NAD+ + 2 H2O <=> L-erythro-4-Hydroxyglutamate + NADH + H+ (R04444, EC 1.2.1.88). Catalysed by RHH-type transcriptional regulator, proline utilization regulon repressor / proline dehydrogenase / delta 1-pyrroline-5-carboxylate dehydrogenase: putA.
- L-1-Pyrroline-3-hydroxy-5-carboxylate => L-erythro-4-Hydroxyglutamate. L-1-Pyrroline-3-hydroxy-5-carboxylate + NADP+ + 2 H2O <=> L-erythro-4-Hydroxyglutamate + NADPH + H+ (R04445, EC 1.2.1.88). Catalysed by RHH-type transcriptional regulator, proline utilization regulon repressor / proline dehydrogenase / delta 1-pyrroline-5-carboxylate dehydrogenase: putA.

Modules complete in this genome
- Proline degradation, proline => glutamate (M00970)
